A KEGG organism pathway
Organism: Acinetobacter colistiniresistens (Prokaryotes > Bacteria > other Gammaproteobacteria > Acinetobacter) (part 2 of 2)
Derived from the reference map by orthology, which does not show that the pathway is active here.

Further reactions:
- L-Glutamate + L-Cysteine => gamma-L-Glutamyl-L-cysteine. ATP + L-Glutamate + L-Cysteine <=> ADP + Orthophosphate + gamma-L-Glutamyl-L-cysteine (R00894, EC 6.3.2.2). Catalysed by glutamate---cysteine ligase: gshA (NQU59_03950).
- trans,trans-Farnesyl diphosphate <=> di-trans,poly-cis-Undecaprenyl diphosphate. trans,trans-Farnesyl diphosphate + 8 Isopentenyl diphosphate <=> di-trans,poly-cis-Undecaprenyl diphosphate + 8 Diphosphate (R06447, EC 2.5.1.31). Catalysed by undecaprenyl diphosphate synthase: uppS (NQU59_12280).
- trans,trans-Farnesyl diphosphate <=> all-trans-Octaprenyl diphosphate. trans,trans-Farnesyl diphosphate + 5 Isopentenyl diphosphate <=> all-trans-Octaprenyl diphosphate + 5 Diphosphate (R09248, EC 2.5.1.90). Catalysed by octaprenyl-diphosphate synthase: NQU59_07540.
- Acyl-carrier protein + Malonyl-CoA <=> Malonyl-[acyl-carrier protein]. Malonyl-CoA + Acyl-carrier protein <=> CoA + Malonyl-[acyl-carrier protein] (R01626, EC 2.3.1.39). Catalysed by [acyl-carrier-protein] S-malonyltransferase: fabD (NQU59_17760).
- Acetyl-CoA <=> Malonyl-CoA. ATP + Acetyl-CoA + HCO3- <=> ADP + Orthophosphate + Malonyl-CoA (R00742, EC 6.4.1.2). Catalysed by acetyl-CoA carboxylase, biotin carboxylase subunit: accC (NQU59_12065); acetyl-CoA carboxylase carboxyl transferase subunit alpha: NQU59_00115; acetyl-CoA carboxylase carboxyl transferase subunit beta: accD (NQU59_06655); acetyl-CoA carboxylase biotin carboxyl carrier protein: accB (NQU59_12070); acetyl-CoA/propionyl-CoA/long-chain acyl-CoA carboxylase, biotin carboxylase, biotin carboxyl carrier protein: NQU59_09705.
- Acetate <=> Acetyl-CoA. ATP + Acetate + CoA <=> AMP + Diphosphate + Acetyl-CoA (R00235, EC 6.2.1.1). Catalysed by acetyl-CoA synthetase: NQU59_02830, acs (NQU59_04300).
- Propanoyl-CoA + Acetyl-CoA <=> 2-Methylacetoacetyl-CoA. Propanoyl-CoA + Acetyl-CoA <=> CoA + 2-Methylacetoacetyl-CoA (R00927, EC 2.3.1.16). Catalysed by acetyl-CoA acyltransferase: fadA.
- Acetaldehyde <=> Acetate. Acetaldehyde + NADP+ + H2O <=> Acetate + NADPH + H+ (R00711, EC 1.2.1.-). Catalysed by aldehyde dehydrogenase: NQU59_15220.
- Malonyl-CoA <=> Dodecanoyl-[acyl-carrier protein]. Malonyl-CoA + Acetyl-CoA <=> Dodecanoyl-[acyl-carrier protein] (R11671). Catalysed by 3-oxoacyl-[acyl-carrier protein] reductase: NQU59_01315, NQU59_03595, NQU59_10790, NQU59_16830, fabG (NQU59_17755); enoyl-[acyl-carrier protein] reductase I: NQU59_00665; [acyl-carrier-protein] S-malonyltransferase: fabD.
- L-Aspartate <=> Oxaloacetate. L-Aspartate + 2-Oxoglutarate <=> Oxaloacetate + L-Glutamate (R00355, EC 2.6.1.1). Catalysed by aspartate aminotransferase: NQU59_09070.
- Pyruvate <=> Phosphoenolpyruvate. ATP + Pyruvate + H2O <=> AMP + Phosphoenolpyruvate + Orthophosphate (R00199, EC 2.7.9.2). Catalysed by pyruvate, water dikinase: ppsA (NQU59_15350).
- Pyruvate <=> Acetyl-CoA. Pyruvate + CoA + NAD+ <=> Acetyl-CoA + CO2 + NADH + H+ (R00209, EC 1.2.1.104). Catalysed by pyruvate dehydrogenase E1 component: aceE (NQU59_04205); dihydrolipoyl dehydrogenase: lpdA; pyruvate dehydrogenase E2 component (dihydrolipoyllysine-residue acetyltransferase): NQU59_04210.
- Oxaloacetate <=> Phosphoenolpyruvate. GTP + Oxaloacetate <=> GDP + Phosphoenolpyruvate + CO2 (R00431, EC 4.1.1.32). Catalysed by phosphoenolpyruvate carboxykinase (GTP): NQU59_08155.
- Oxaloacetate <=> Phosphoenolpyruvate. ITP + Oxaloacetate <=> IDP + Phosphoenolpyruvate + CO2 (R00726, EC 4.1.1.32). Catalysed by phosphoenolpyruvate carboxykinase (GTP): NQU59_08155.
- L-Tyrosine <=> 3-(4-Hydroxyphenyl)pyruvate. L-Tyrosine + 2-Oxoglutarate <=> 3-(4-Hydroxyphenyl)pyruvate + L-Glutamate (R00734, EC 2.6.1.1, 2.6.1.57, 2.6.1.9). Catalysed by aspartate aminotransferase: NQU59_09070; histidinol-phosphate aminotransferase: hisC; aromatic-amino-acid transaminase: NQU59_02955.
- Dimethylallyl diphosphate <=> 1-Hydroxy-2-methyl-2-butenyl 4-diphosphate. Dimethylallyl diphosphate + 2 Oxidized ferredoxin + H2O <=> 1-Hydroxy-2-methyl-2-butenyl 4-diphosphate + 2 Reduced ferredoxin + 2 H+ (R08210, EC 1.17.7.4). Catalysed by 4-hydroxy-3-methylbut-2-en-1-yl diphosphate reductase: ispH.
- Menaquinone <=> Menaquinol. Menaquinone + H+ + NADH <=> Menaquinol + NAD+ (R02964, EC 1.6.5.2). Catalysed by NAD(P)H dehydrogenase (quinone): NQU59_12770, NQU59_15275; NAD(P)H dehydrogenase (quinone): wrbA (NQU59_05855), NQU59_07595, NQU59_17630.
- Phylloquinol <=> Phylloquinone. Phylloquinone + NADH + H+ <=> Phylloquinol + NAD+ (R03816, EC 1.6.5.2). Catalysed by NAD(P)H dehydrogenase (quinone): NQU59_12770, NQU59_15275; NAD(P)H dehydrogenase (quinone): wrbA, NQU59_07595, NQU59_17630.
- L-Valine <=> 3-Methyl-2-oxobutanoic acid. L-Valine + Pyruvate <=> 3-Methyl-2-oxobutanoic acid + L-Alanine (R01215, EC 2.6.1.66). Catalysed by alanine-synthesizing transaminase: NQU59_10970.
- 2-Oxoglutarate <=> Succinyl-CoA. 2-Oxoglutarate + CoA + NAD+ <=> Succinyl-CoA + CO2 + NADH + H+ (R08549, EC 1.2.1.105). Catalysed by 2-oxoglutarate dehydrogenase E1 component: NQU59_07700; dihydrolipoyl dehydrogenase: lpdA; 2-oxoglutarate dehydrogenase E2 component (dihydrolipoamide succinyltransferase): odhB (NQU59_07705).
- L-Glutamate <=> 2-Oxoglutarate. 2 L-Glutamate + NADP+ <=> L-Glutamine + 2-Oxoglutarate + NADPH + H+ (R00114, EC 1.4.1.13). Catalysed by glutamate synthase (NADPH) large chain: gltB (NQU59_04945); glutamate synthase (NADPH) small chain: NQU59_04950.
- L-Glutamate <=> L-Glutamyl 5-phosphate. ATP + L-Glutamate <=> ADP + L-Glutamyl 5-phosphate (R00239, EC 2.7.2.11). Catalysed by glutamate 5-kinase: proB (NQU59_09130).
- L-Glutamate <=> N-Acetyl-L-glutamate. Acetyl-CoA + L-Glutamate <=> CoA + N-Acetyl-L-glutamate (R00259, EC 2.3.1.1). Catalysed by glutamate N-acetyltransferase / amino-acid N-acetyltransferase: argJ (NQU59_18385); amino-acid N-acetyltransferase: argA (NQU59_03160).
- N-Acetyl-L-glutamate <=> N-Acetyl-L-glutamate 5-phosphate. ATP + N-Acetyl-L-glutamate <=> ADP + N-Acetyl-L-glutamate 5-phosphate (R02649, EC 2.7.2.8). Catalysed by acetylglutamate kinase: argB (NQU59_17435).
- L-Glutamate + L-Aspartate 4-semialdehyde <=> 2-Oxoglutarate + L-2,4-Diaminobutanoate (R06977, EC 2.6.1.76). Catalysed by diaminobutyrate-2-oxoglutarate transaminase: NQU59_08580.
- Links L-2,4-Diaminobutanoate and 1,3-Diaminopropane. L-2,4-Diaminobutanoate <=> 1,3-Diaminopropane + CO2 (R07650, EC 4.1.1.86). Catalysed by L-2,4-diaminobutyrate decarboxylase: NQU59_08585.
- Uroporphyrinogen I <=> Coproporphyrinogen I. Uroporphyrinogen I <=> Coproporphyrinogen I + 4 CO2 (R04972, EC 4.1.1.37). Catalysed by uroporphyrinogen decarboxylase: hemE.
- Heme <=> Heme O. Heme + H2O + trans,trans-Farnesyl diphosphate <=> Heme O + Diphosphate (R07411, EC 2.5.1.141). Catalysed by heme o synthase: cyoE (NQU59_15380).
- Heme <=> Biliverdin-IX-delta. Heme + 3 Reduced acceptor + 3 Oxygen <=> Biliverdin-IX-delta + CO + Fe2+ + 3 Acceptor + 3 H2O (R11816, EC 1.14.99.58). Catalysed by heme oxygenase (biliverdin-IX-beta and delta-forming): NQU59_13010.
- 3-Phospho-D-glycerate <=> 3-Phospho-D-glyceroyl phosphate. ATP + 3-Phospho-D-glycerate <=> ADP + 3-Phospho-D-glyceroyl phosphate (R01512, EC 2.7.2.3). Catalysed by phosphoglycerate kinase: NQU59_10830.
- 3-Phospho-D-glycerate <=> 3-Phosphonooxypyruvate. 3-Phospho-D-glycerate + NAD+ <=> 3-Phosphonooxypyruvate + NADH + H+ (R01513, EC 1.1.1.95). Catalysed by D-3-phosphoglycerate dehydrogenase / 2-oxoglutarate reductase: serA (NQU59_05215).
- L-Serine <=> Pyruvate. L-Serine <=> Pyruvate + Ammonia (R00220, EC 4.3.1.19). Catalysed by threonine dehydratase: ilvA (NQU59_13505).
- L-Serine <=> O-Phospho-L-serine. O-Phospho-L-serine + H2O <=> L-Serine + Orthophosphate (R00582, EC 3.1.3.3). Catalysed by phosphoserine phosphatase: serB (NQU59_03820); phosphoserine / homoserine phosphotransferase: thrH.
- O-Phospho-L-serine <=> 3-Phosphonooxypyruvate. O-Phospho-L-serine + 2-Oxoglutarate <=> 3-Phosphonooxypyruvate + L-Glutamate (R04173, EC 2.6.1.52). Catalysed by phosphoserine aminotransferase: serC (NQU59_16215).
- L-Cystathionine <=> L-Homocysteine. L-Cystathionine + H2O <=> L-Homocysteine + Ammonia + Pyruvate (R01286, EC 4.4.1.13). Catalysed by cysteine-S-conjugate beta-lyase: NQU59_05555.
- L-Homocysteine <=> L-Methionine. 5-Methyltetrahydrofolate + L-Homocysteine <=> Tetrahydrofolate + L-Methionine (R00946, EC 2.1.1.13). Catalysed by 5-methyltetrahydrofolate--homocysteine methyltransferase: metH (NQU59_16325).
- 2-(2'-Methylthio)ethylmalic acid <=> 3-(2'-Methylthio)ethylmalic acid (R08620, EC 4.2.1.170). Catalysed by 3-isopropylmalate/(R)-2-methylmalate dehydratase large subunit: leuC.
- 2-Oxo-5-methylthiopentanoic acid <=> Homomethionine. 2-Oxo-5-methylthiopentanoic acid + L-Amino acid <=> Homomethionine + 2-Oxo acid (R08622, EC 2.6.1.-). Catalysed by branched-chain amino acid aminotransferase: NQU59_06430.
- L-Homocysteine <=> L-Methionine. 5-Methyltetrahydropteroyltri-L-glutamate + L-Homocysteine <=> Tetrahydropteroyltri-L-glutamate + L-Methionine (R04405, EC 2.1.1.14). Catalysed by 5-methyltetrahydropteroyltriglutamate--homocysteine methyltransferase: NQU59_00515.
- D-Glycerate <=> 2-Phospho-D-glycerate. D-Glycerate + ATP <=> 2-Phospho-D-glycerate + ADP (R08572, EC 2.7.1.165). Catalysed by glycerate 2-kinase: NQU59_15895.
- 2-Phospho-D-glycerate <=> Phosphoenolpyruvate. 2-Phospho-D-glycerate <=> Phosphoenolpyruvate + H2O (R00658, EC 4.2.1.11). Catalysed by enolase 1/2/3: eno (NQU59_13370).
- 2-Phospho-D-glycerate <=> 3-Phospho-D-glycerate (R01518, EC 5.4.2.12). Catalysed by 2,3-bisphosphoglycerate-independent phosphoglycerate mutase: gpmI (NQU59_02120).
- Ammonia <=> L-Glutamine. L-Glutamine + H2O <=> L-Glutamate + Ammonia (R00256, EC 3.5.1.2, 6.3.5.5). Catalysed by glutaminase: NQU59_16340; carbamoyl-phosphate synthase large subunit: carB; carbamoyl-phosphate synthase small subunit: carA.
- L-Proline <=> (S)-1-Pyrroline-5-carboxylate. L-Proline + NAD+ <=> (S)-1-Pyrroline-5-carboxylate + NADH + H+ (R01248, EC 1.5.1.2). Catalysed by pyrroline-5-carboxylate reductase: proC (NQU59_00105).
- L-Proline <=> (S)-1-Pyrroline-5-carboxylate. L-Proline + NADP+ <=> (S)-1-Pyrroline-5-carboxylate + NADPH + H+ (R01251, EC 1.5.1.2). Catalysed by pyrroline-5-carboxylate reductase: proC.
- L-Proline <=> (S)-1-Pyrroline-5-carboxylate. L-Proline + Quinone <=> (S)-1-Pyrroline-5-carboxylate + Hydroquinone (R01253, EC 1.5.5.2). Catalysed by RHH-type transcriptional regulator, proline utilization regulon repressor / proline dehydrogenase / delta 1-pyrroline-5-carboxylate dehydrogenase: putA (NQU59_11540).
- ATP + Glycerol <=> ADP + sn-Glycerol 3-phosphate (R00847, EC 2.7.1.30). Catalysed by glycerol kinase: glpK (NQU59_08130).
- Links Triacylglycerol and 1,2-Diacyl-sn-glycerol. Triacylglycerol + H2O <=> 1,2-Diacyl-sn-glycerol + Fatty acid (R02250, EC 3.1.1.3). Catalysed by triacylglycerol lipase: NQU59_14295.
- CDP-diacylglycerol <=> Phosphatidylserine. CDP-diacylglycerol + L-Serine <=> CMP + Phosphatidylserine (R01800, EC 2.7.8.8). Catalysed by CDP-diacylglycerol---serine O-phosphatidyltransferase: pssA (NQU59_00850).
- Phosphatidylserine <=> Phosphatidylethanolamine. Phosphatidylserine <=> Phosphatidylethanolamine + CO2 (R02055, EC 4.1.1.65). Catalysed by phosphatidylserine decarboxylase: asd (NQU59_03860).
- Phosphatidate <=> CDP-diacylglycerol. CTP + Phosphatidate <=> Diphosphate + CDP-diacylglycerol (R01799, EC 2.7.7.41). Catalysed by phosphatidate cytidylyltransferase: NQU59_12285, NQU59_12780.
- Phosphatidylcholine <=> 1,2-Diacyl-sn-glycerol. Phosphatidylcholine + H2O <=> 1,2-Diacyl-sn-glycerol + Choline phosphate (R01312, EC 3.1.4.3). Catalysed by phospholipase C: NQU59_03105, NQU59_11835.
- 1,2-Diacyl-sn-glycerol <=> Phosphatidate. ATP + 1,2-Diacyl-sn-glycerol <=> ADP + Phosphatidate (R02240, EC 2.7.1.107). Catalysed by diacylglycerol kinase (ATP): NQU59_08190.
- Links Triacylglycerol and 1,2-Diacyl-sn-glycerol. Triacylglycerol + CoA <=> 1,2-Diacyl-sn-glycerol + Acyl-CoA (R02251, EC 2.3.1.20). Catalysed by wax synthase / diacylglycerol O-acyltransferase: NQU59_07230.
- Phosphatidylcholine <=> (9Z,12Z,15Z)-Octadecatrienoic acid. Phosphatidylcholine + H2O <=> 1-Acyl-sn-glycero-3-phosphocholine + (9Z,12Z,15Z)-Octadecatrienoic acid (R07859, EC 3.1.1.4). Catalysed by phospholipase A1/A2: NQU59_13525.
- Phosphatidylcholine <=> (9Z,12Z,15Z)-Octadecatrienoic acid. Phosphatidylcholine + H2O <=> 2-Acyl-sn-glycero-3-phosphocholine + (9Z,12Z,15Z)-Octadecatrienoic acid (R07860, EC 3.1.1.32). Catalysed by phospholipase A1/A2: NQU59_13525.
- Phosphatidylethanolamine <=> 1,2-Diacyl-sn-glycerol. Phosphatidylethanolamine + H2O <=> 1,2-Diacyl-sn-glycerol + Ethanolamine phosphate (R02052, EC 3.1.4.3). Catalysed by phospholipase C: NQU59_03105, NQU59_11835.
- ADP <=> ATP. ATP + NDP <=> ADP + Nucleoside triphosphate (R00331, EC 2.7.4.6). Catalysed by nucleoside-diphosphate kinase: ndk (NQU59_06290).
- L-Glutamate 5-semialdehyde <=> L-Glutamyl 5-phosphate. L-Glutamate 5-semialdehyde + Orthophosphate + NADP+ <=> L-Glutamyl 5-phosphate + NADPH + H+ (R03313, EC 1.2.1.41). Catalysed by glutamate-5-semialdehyde dehydrogenase: NQU59_06025.
- N-Acetyl-L-glutamate 5-semialdehyde <=> N-Acetyl-L-glutamate 5-phosphate. N-Acetyl-L-glutamate 5-semialdehyde + Orthophosphate + NADP+ <=> N-Acetyl-L-glutamate 5-phosphate + NADPH + H+ (R03443, EC 1.2.1.38). Catalysed by N-acetyl-gamma-glutamyl-phosphate reductase: argC (NQU59_13475).
- sn-Glycerol 3-phosphate <=> Glycerone phosphate. sn-Glycerol 3-phosphate + NAD+ <=> Glycerone phosphate + NADH + H+ (R00842, EC 1.1.1.94). Catalysed by glycerol-3-phosphate dehydrogenase (NAD(P)+): NQU59_10850.
- sn-Glycerol 3-phosphate <=> Glycerone phosphate. sn-Glycerol 3-phosphate + NADP+ <=> Glycerone phosphate + NADPH + H+ (R00844, EC 1.1.1.94). Catalysed by glycerol-3-phosphate dehydrogenase (NAD(P)+): NQU59_10850.
- sn-Glycerol 3-phosphate <=> Glycerone phosphate. sn-Glycerol 3-phosphate + FAD <=> Glycerone phosphate + FADH2 (R00848, EC 1.1.5.3). Catalysed by glycerol-3-phosphate dehydrogenase: glpD (NQU59_08140).
- sn-Glycerol 3-phosphate <=> 1-Acyl-sn-glycerol 3-phosphate. sn-Glycerol 3-phosphate + Acyl-CoA <=> 1-Acyl-sn-glycerol 3-phosphate + CoA (R00851, EC 2.3.1.15). Catalysed by glycerol-3-phosphate O-acyltransferase: plsB (NQU59_05515).
- D-Ribulose 5-phosphate <=> D-Xylulose 5-phosphate (R01529, EC 5.1.3.1). Catalysed by ribulose-phosphate 3-epimerase: rpe (NQU59_18425).
- 2-Polyprenyl-6-methoxyphenol <=> 2-Polyprenyl-6-methoxy-1,4-benzoquinone. 2-Polyprenyl-6-methoxyphenol + Oxygen <=> 2-Polyprenyl-6-methoxy-1,4-benzoquinone + H2O (R08773, EC 1.14.13.-). Catalysed by 2-octaprenyl-6-methoxyphenol hydroxylase: ubiH.
- 2-Polyprenyl-6-methoxy-1,4-benzoquinone <=> 2-Polyprenyl-3-methyl-6-methoxy-1,4-benzoquinone. 2-Polyprenyl-6-methoxy-1,4-benzoquinone + S-Adenosyl-L-methionine <=> 2-Polyprenyl-3-methyl-6-methoxy-1,4-benzoquinone + S-Adenosyl-L-homocysteine (R08774). Catalysed by demethylmenaquinone methyltransferase / 2-methoxy-6-polyprenyl-1,4-benzoquinol methylase: ubiE.
- 2-Polyprenyl-3-methyl-6-methoxy-1,4-benzoquinone <=> 2-Polyprenyl-3-methyl-5-hydroxy-6-methoxy-1,4-benzoquinone. 2-Polyprenyl-3-methyl-6-methoxy-1,4-benzoquinone + Reduced acceptor + Oxygen <=> 2-Polyprenyl-3-methyl-5-hydroxy-6-methoxy-1,4-benzoquinone + Acceptor + H2O (R08775, EC 1.14.13.-). Catalysed by 3-demethoxyubiquinol 3-hydroxylase: coq7.
- D-Fructose 1,6-bisphosphate <=> Glycerone phosphate + D-Glyceraldehyde 3-phosphate (R01068, EC 4.1.2.13). Catalysed by fructose-bisphosphate aldolase, class II: fba (NQU59_13915).
- D-Glyceraldehyde 3-phosphate <=> Glycerone phosphate (R01015, EC 5.3.1.1). Catalysed by triosephosphate isomerase (TIM): tpiA (NQU59_01680).
- D-Glyceraldehyde 3-phosphate <=> 3-Phospho-D-glyceroyl phosphate. D-Glyceraldehyde 3-phosphate + Orthophosphate + NAD+ <=> 3-Phospho-D-glyceroyl phosphate + NADH + H+ (R01061, EC 1.2.1.12). Catalysed by glyceraldehyde 3-phosphate dehydrogenase (phosphorylating): NQU59_09110, NQU59_15470.
- D-Glyceraldehyde 3-phosphate + D-Fructose 6-phosphate <=> D-Erythrose 4-phosphate + D-Xylulose 5-phosphate. D-Fructose 6-phosphate + D-Glyceraldehyde 3-phosphate <=> D-Erythrose 4-phosphate + D-Xylulose 5-phosphate (R01067, EC 2.2.1.1). Catalysed by transketolase: tkt (NQU59_11440).
- D-Glyceraldehyde 3-phosphate + Sedoheptulose 7-phosphate <=> D-Xylulose 5-phosphate + D-Ribose 5-phosphate. Sedoheptulose 7-phosphate + D-Glyceraldehyde 3-phosphate <=> D-Ribose 5-phosphate + D-Xylulose 5-phosphate (R01641, EC 2.2.1.1). Catalysed by transketolase: tkt.
- D-Ribose 5-phosphate <=> 5-Phospho-alpha-D-ribose 1-diphosphate. ATP + D-Ribose 5-phosphate <=> AMP + 5-Phospho-alpha-D-ribose 1-diphosphate (R01049, EC 2.7.6.1). Catalysed by ribose-phosphate pyrophosphokinase: NQU59_17695.
- D-Ribose 5-phosphate <=> D-Ribulose 5-phosphate (R01056, EC 5.3.1.6). Catalysed by ribose 5-phosphate isomerase A: rpiA (NQU59_13500).
- D-Glyceraldehyde 3-phosphate + Sedoheptulose 7-phosphate <=> D-Erythrose 4-phosphate + D-Fructose 6-phosphate. Sedoheptulose 7-phosphate + D-Glyceraldehyde 3-phosphate <=> D-Erythrose 4-phosphate + D-Fructose 6-phosphate (R08575, EC 2.2.1.2). Catalysed by transaldolase: tal (NQU59_10615).
- D-Fructose 6-phosphate <=> D-Fructose 1,6-bisphosphate. D-Fructose 1,6-bisphosphate + H2O <=> D-Fructose 6-phosphate + Orthophosphate (R00762, EC 3.1.3.11). Catalysed by fructose-1,6-bisphosphatase I: NQU59_16015.
- 2-Oxoadipate <=> Glutaryl-CoA. 2-Oxoadipate + CoA + NAD+ <=> Glutaryl-CoA + CO2 + NADH + H+ (R01933, EC 1.2.1.-). Catalysed by dihydrolipoyl dehydrogenase: lpdA; 2-oxoglutarate dehydrogenase E2 component (dihydrolipoamide succinyltransferase): odhB.
- Indole <=> L-Tryptophan. L-Serine + Indole <=> L-Tryptophan + H2O (R00674, EC 4.2.1.20). Catalysed by tryptophan synthase alpha chain: trpA; tryptophan synthase beta chain: trpB.
- Shikimate <=> 3-Dehydroshikimate. Shikimate + PQQ <=> 3-Dehydroshikimate + PQQH2 (R02415, EC 1.1.5.8). Catalysed by quinate dehydrogenase (quinone): NQU59_15040.
- Urea <=> Urea-1-carboxylate. ATP + Urea + HCO3- <=> ADP + Orthophosphate + Urea-1-carboxylate (R00774, EC 6.3.4.6). Catalysed by urea/guanidine carboxylase: uca (NQU59_13235), uca (NQU59_14420).
- Urea-1-carboxylate <=> CO2. Urea-1-carboxylate + H2O <=> 2 CO2 + 2 Ammonia (R00005, EC 3.5.1.54). Catalysed by allophanate hydrolase: atzF (NQU59_13240).
- Propanoyl-CoA <=> (S)-Methylmalonyl-CoA. ATP + Propanoyl-CoA + HCO3- <=> ADP + Orthophosphate + (S)-Methylmalonyl-CoA (R01859, EC 6.4.1.3). Catalysed by acetyl-CoA/propionyl-CoA/long-chain acyl-CoA carboxylase, biotin carboxylase, biotin carboxyl carrier protein: NQU59_09705.
- Prephenate <=> 3-(4-Hydroxyphenyl)pyruvate. Prephenate + NAD+ <=> 3-(4-Hydroxyphenyl)pyruvate + CO2 + NADH + H+ (R01728, EC 1.3.1.12). Catalysed by cyclohexadieny/prephenate dehydrogenase / 3-phosphoshikimate 1-carboxyvinyltransferase: NQU59_14055.
- Isocitrate <=> Oxalosuccinate. Isocitrate + NADP+ <=> Oxalosuccinate + NADPH + H+ (R01899, EC 1.1.1.42). Catalysed by isocitrate dehydrogenase: NQU59_08380, icd (NQU59_08395).
- Oxalosuccinate <=> 2-Oxoglutarate. Oxalosuccinate <=> 2-Oxoglutarate + CO2 (R00268, EC 1.1.1.42). Catalysed by isocitrate dehydrogenase: NQU59_08380, icd.
- (S)-Malate <=> Fumarate. (S)-Malate <=> Fumarate + H2O (R01082, EC 4.2.1.2). Catalysed by fumarate hydratase, class I: NQU59_05995; fumarate hydratase, class II: fumC (NQU59_12210).
- D-Glucose 1-phosphate <=> alpha-D-Glucose 6-phosphate (R00959, EC 5.4.2.2). Catalysed by phosphomannomutase / phosphoglucomutase: NQU59_17440.
- alpha-D-Glucose 6-phosphate <=> beta-D-Glucose 6-phosphate (R02739, EC 5.3.1.9). Catalysed by glucose-6-phosphate isomerase: pgi (NQU59_02990).
- alpha-D-Glucose 6-phosphate <=> beta-D-Fructose 6-phosphate (R02740, EC 5.3.1.9). Catalysed by glucose-6-phosphate isomerase: pgi.
- alpha-D-Glucose 6-phosphate <=> D-Fructose 6-phosphate (R13199, EC 5.3.1.9). Catalysed by glucose-6-phosphate isomerase: pgi.
- D-Glucose 1-phosphate <=> D-Glucose 6-phosphate (R08639, EC 5.4.2.2). Catalysed by phosphomannomutase / phosphoglucomutase: NQU59_17440.
- D-Glucose <=> D-Glucono-1,5-lactone. D-Glucose + Ubiquinone <=> D-Glucono-1,5-lactone + Ubiquinol (R06620, EC 1.1.5.2). Catalysed by quinoprotein glucose dehydrogenase: NQU59_06785.
- D-Glucose 6-phosphate <=> D-Fructose 6-phosphate (R00771, EC 5.3.1.9). Catalysed by glucose-6-phosphate isomerase: pgi.
- 1D-myo-Inositol 3-phosphate <=> myo-Inositol. 1D-myo-Inositol 3-phosphate + H2O <=> myo-Inositol + Orthophosphate (R01187, EC 3.1.3.25). Catalysed by myo-inositol-1(or 4)-monophosphatase: NQU59_05445.
- L-Homoserine <=> O-Succinyl-L-homoserine. Succinyl-CoA + L-Homoserine <=> CoA + O-Succinyl-L-homoserine (R01777, EC 2.3.1.46). Catalysed by homoserine O-acetyltransferase/O-succinyltransferase: NQU59_05945.
- Succinate <=> Succinyl-CoA. ATP + Succinate + CoA <=> ADP + Orthophosphate + Succinyl-CoA (R00405, EC 6.2.1.5). Catalysed by succinyl-CoA synthetase alpha subunit: sucD (NQU59_07720); succinyl-CoA synthetase beta subunit: sucC (NQU59_07715).
- Succinate <=> Fumarate. Quinone + Succinate <=> Hydroquinone + Fumarate (R02164, EC 1.3.5.1). Catalysed by succinate dehydrogenase flavoprotein subunit: sdhA (NQU59_07685); succinate dehydrogenase iron-sulfur subunit: NQU59_07690; succinate dehydrogenase cytochrome b subunit: sdhC (NQU59_07675); succinate dehydrogenase membrane anchor subunit: sdhD (NQU59_07680).
- Succinate <=> Succinyl-CoA. Succinyl-CoA + Acetate <=> Acetyl-CoA + Succinate (R10343, EC 2.8.3.18). Catalysed by succinyl-CoA:acetate CoA-transferase: NQU59_04675.
- L-Threonine <=> 2-Oxobutanoate. L-Threonine <=> 2-Oxobutanoate + Ammonia (R00996, EC 4.3.1.19). Catalysed by threonine dehydratase: ilvA.
- beta-Citronellol <=> (R)-(+)-Citronellal. beta-Citronellol + NAD+ <=> (R)-(+)-Citronellal + NADH + H+ (R10125, EC 1.1.1.-). Catalysed by citronellol/citronellal dehydrogenase: NQU59_06170; citronellol/citronellal dehydrogenase: NQU59_14845.
- Penicillin <=> Penicilloic acid. Penicillin + H2O <=> Penicilloic acid (R06363, EC 3.5.2.6). Catalysed by beta-lactamase class A: bla (NQU59_13300).
- Fe-coproporphyrin III <=> Coproporphyrin III. Fe-coproporphyrin III + 2 H+ <=> Coproporphyrin III + Fe2+ (R11329, EC 4.99.1.9). Catalysed by protoporphyrin/coproporphyrin ferrochelatase: hemH.
- Aminofructose 6-phosphate <=> Iminoerythrose 4-phosphate. Aminofructose 6-phosphate + D-Ribose 5-phosphate <=> Iminoerythrose 4-phosphate + Sedoheptulose 7-phosphate (R06590, EC 2.2.1.1). Catalysed by transketolase: tkt.
- AMP <=> ADP. ATP + AMP <=> 2 ADP (R00127, EC 2.7.4.3). Catalysed by adenylate kinase: adk (NQU59_08685).
- IMP <=> 1-(5'-Phosphoribosyl)-5-formamido-4-imidazolecarboxamide. IMP + H2O <=> 1-(5'-Phosphoribosyl)-5-formamido-4-imidazolecarboxamide (R01127, EC 3.5.4.10). Catalysed by phosphoribosylaminoimidazolecarboxamide formyltransferase / IMP cyclohydrolase: purH (NQU59_15645).
- IMP <=> Xanthosine 5'-phosphate. IMP + NAD+ + H2O <=> Xanthosine 5'-phosphate + NADH + H+ (R01130, EC 1.1.1.205). Catalysed by IMP dehydrogenase: guaB (NQU59_04230).
- Xanthosine 5'-phosphate <=> Xanthine. Xanthosine 5'-phosphate + Diphosphate <=> Xanthine + 5-Phospho-alpha-D-ribose 1-diphosphate (R02142, EC 2.4.2.22, 2.4.2.8). Catalysed by hypoxanthine phosphoribosyltransferase: hpt (NQU59_03390); xanthine phosphoribosyltransferase: NQU59_00925.
- Xanthosine 5'-phosphate <=> Xanthosine. Xanthosine 5'-phosphate + H2O <=> Xanthosine + Orthophosphate (R02719, EC 3.1.3.5). Catalysed by 5'-nucleotidase: NQU59_06625; 5'/3'-nucleotidase: surE (NQU59_10020).
- Xanthosine <=> Xanthine. Xanthosine + Orthophosphate <=> Xanthine + alpha-D-Ribose 1-phosphate (R02297, EC 2.4.2.1). Catalysed by purine/pyrimidine-nucleoside phosphorylase: NQU59_01715.
- L-Asparagine <=> L-Aspartate. L-Asparagine + H2O <=> L-Aspartate + Ammonia (R00485, EC 3.5.1.1). Catalysed by L-asparaginase: NQU59_01115.
- Sulfate <=> Adenylyl sulfate. ATP + Sulfate <=> Diphosphate + Adenylyl sulfate (R00529, EC 2.7.7.4). Catalysed by sulfate adenylyltransferase subunit 1: cysN (NQU59_09470); sulfate adenylyltransferase subunit 2: cysD (NQU59_09465).
- Ethanol <=> Acetaldehyde. Ethanol + NADP+ <=> Acetaldehyde + NADPH + H+ (R00746, EC 1.1.1.2). Catalysed by alcohol/geraniol dehydrogenase (NADP+): NQU59_03675.
- Ethanol <=> Acetaldehyde. Ethanol + NAD+ <=> Acetaldehyde + NADH + H+ (R00754, EC 1.1.1.1). Catalysed by S-(hydroxymethyl)glutathione dehydrogenase / alcohol dehydrogenase: NQU59_13250.
- 5-Phosphoribosylamine <=> 5-Phospho-alpha-D-ribose 1-diphosphate. 5-Phosphoribosylamine + Diphosphate + L-Glutamate <=> L-Glutamine + 5-Phospho-alpha-D-ribose 1-diphosphate + H2O (R01072, EC 2.4.2.14). Catalysed by amidophosphoribosyltransferase: purF (NQU59_10880).
- L-Leucine <=> 4-Methyl-2-oxopentanoate. L-Leucine + 2-Oxoglutarate <=> 4-Methyl-2-oxopentanoate + L-Glutamate (R01090, EC 2.6.1.42). Catalysed by branched-chain amino acid aminotransferase: NQU59_06430.
- Butanoyl-CoA <=> Crotonoyl-CoA. Butanoyl-CoA + FAD <=> FADH2 + Crotonoyl-CoA (R01175, EC 1.3.8.1, 1.3.8.7). Catalysed by butyryl-CoA dehydrogenase: NQU59_02825; acyl-CoA dehydrogenase: NQU59_03365, NQU59_06150, NQU59_12340.
- (S)-3-Hydroxybutanoyl-CoA <=> Acetoacetyl-CoA. (S)-3-Hydroxybutanoyl-CoA + NAD+ <=> Acetoacetyl-CoA + NADH + H+ (R01975, EC 1.1.1.35). Catalysed by 3-hydroxyacyl-CoA dehydrogenase / enoyl-CoA hydratase / 3-hydroxybutyryl-CoA epimerase: NQU59_06745; 3-hydroxyacyl-CoA dehydrogenase / enoyl-CoA hydratase / 3-hydroxybutyryl-CoA epimerase / enoyl-CoA isomerase: fadB (NQU59_01790).
- N-Acetylornithine <=> N-Acetyl-L-glutamate 5-semialdehyde. N-Acetylornithine + 2-Oxoglutarate <=> N-Acetyl-L-glutamate 5-semialdehyde + L-Glutamate (R02283, EC 2.6.1.11). Catalysed by acetylornithine/N-succinyldiaminopimelate aminotransferase: NQU59_13630.
- Long-chain aldehyde <=> Long-chain acyl-CoA. Long-chain aldehyde + CoA + NADP+ <=> Long-chain acyl-CoA + NADPH + H+ (R02620, EC 1.2.1.-). Catalysed by fatty acyl-CoA reductase: NQU59_04760.
- Long-chain alcohol <=> Wax ester. Long-chain acyl-CoA + Long-chain alcohol <=> CoA + Wax ester (R13459, EC 2.3.1.75). Catalysed by wax synthase / diacylglycerol O-acyltransferase: NQU59_07230.
- (S)-3-Hydroxybutanoyl-CoA <=> Crotonoyl-CoA. (S)-3-Hydroxybutanoyl-CoA <=> Crotonoyl-CoA + H2O (R03026, EC 4.2.1.17). Catalysed by enoyl-CoA hydratase: NQU59_02820, NQU59_12385; 3-hydroxyacyl-CoA dehydrogenase / enoyl-CoA hydratase / 3-hydroxybutyryl-CoA epimerase: NQU59_06745; 3-hydroxyacyl-CoA dehydrogenase / enoyl-CoA hydratase / 3-hydroxybutyryl-CoA epimerase / enoyl-CoA isomerase: fadB.
- (S)-2-Methylbutanoyl-CoA <=> 2-Methylbut-2-enoyl-CoA. (S)-2-Methylbutanoyl-CoA + Acceptor <=> 2-Methylbut-2-enoyl-CoA + Reduced acceptor (R03172, EC 1.3.8.1, 1.3.8.7). Catalysed by butyryl-CoA dehydrogenase: NQU59_02825; acyl-CoA dehydrogenase: NQU59_03365, NQU59_06150, NQU59_12340.
- 5-Phosphoribosylamine <=> 5'-Phosphoribosylglycinamide. ATP + 5-Phosphoribosylamine + Glycine <=> ADP + Orthophosphate + 5'-Phosphoribosylglycinamide (R04144, EC 6.3.4.13). Catalysed by phosphoribosylamine---glycine ligase: purD (NQU59_15650).
- 5'-Phosphoribosylglycinamide <=> 5'-Phosphoribosyl-N-formylglycinamide. 10-Formyltetrahydrofolate + 5'-Phosphoribosylglycinamide <=> Tetrahydrofolate + 5'-Phosphoribosyl-N-formylglycinamide (R04325, EC 2.1.2.2). Catalysed by phosphoribosylglycinamide formyltransferase 1: purN (NQU59_16065).
- 5'-Phosphoribosyl-N-formylglycinamide <=> 2-(Formamido)-N1-(5'-phosphoribosyl)acetamidine. ATP + 5'-Phosphoribosyl-N-formylglycinamide + L-Glutamine + H2O <=> ADP + Orthophosphate + 2-(Formamido)-N1-(5'-phosphoribosyl)acetamidine + L-Glutamate (R04463, EC 6.3.5.3). Catalysed by phosphoribosylformylglycinamidine synthase: purL (NQU59_15945).
- 2-(Formamido)-N1-(5'-phosphoribosyl)acetamidine <=> Aminoimidazole ribotide. ATP + 2-(Formamido)-N1-(5'-phosphoribosyl)acetamidine <=> ADP + Orthophosphate + Aminoimidazole ribotide (R04208, EC 6.3.3.1). Catalysed by phosphoribosylformylglycinamidine cyclo-ligase: purM (NQU59_16060).
- Aminoimidazole ribotide <=> 5-Carboxyamino-1-(5-phospho-D-ribosyl)imidazole. ATP + Aminoimidazole ribotide + HCO3- <=> ADP + Orthophosphate + 5-Carboxyamino-1-(5-phospho-D-ribosyl)imidazole (R07404, EC 6.3.4.18). Catalysed by 5-(carboxyamino)imidazole ribonucleotide synthase: NQU59_03325.
- 5-Carboxyamino-1-(5-phospho-D-ribosyl)imidazole <=> 1-(5-Phospho-D-ribosyl)-5-amino-4-imidazolecarboxylate (R07405, EC 5.4.99.18). Catalysed by 5-(carboxyamino)imidazole ribonucleotide mutase: purE (NQU59_03330).
- 1-(5-Phospho-D-ribosyl)-5-amino-4-imidazolecarboxylate <=> 1-(5'-Phosphoribosyl)-5-amino-4-(N-succinocarboxamide)-imidazole. ATP + 1-(5-Phospho-D-ribosyl)-5-amino-4-imidazolecarboxylate + L-Aspartate <=> ADP + Orthophosphate + 1-(5'-Phosphoribosyl)-5-amino-4-(N-succinocarboxamide)-imidazole (R04591, EC 6.3.2.6). Catalysed by phosphoribosylaminoimidazole-succinocarboxamide synthase: NQU59_03750.
- 1-(5'-Phosphoribosyl)-5-amino-4-(N-succinocarboxamide)-imidazole <=> 1-(5'-Phosphoribosyl)-5-amino-4-imidazolecarboxamide. 1-(5'-Phosphoribosyl)-5-amino-4-(N-succinocarboxamide)-imidazole <=> Fumarate + 1-(5'-Phosphoribosyl)-5-amino-4-imidazolecarboxamide (R04559, EC 4.3.2.2). Catalysed by adenylosuccinate lyase: purB (NQU59_09955).
- 1-(5'-Phosphoribosyl)-5-amino-4-imidazolecarboxamide <=> 1-(5'-Phosphoribosyl)-5-formamido-4-imidazolecarboxamide. 10-Formyltetrahydrofolate + 1-(5'-Phosphoribosyl)-5-amino-4-imidazolecarboxamide <=> Tetrahydrofolate + 1-(5'-Phosphoribosyl)-5-formamido-4-imidazolecarboxamide (R04560, EC 2.1.2.3). Catalysed by phosphoribosylaminoimidazolecarboxamide formyltransferase / IMP cyclohydrolase: purH.
- 5'-Phosphoribosylglycinamide <=> 5'-Phosphoribosyl-N-formylglycinamide. Formate + ATP + 5'-Phosphoribosylglycinamide <=> ADP + Orthophosphate + 5'-Phosphoribosyl-N-formylglycinamide (R06974, EC 6.3.1.21). Catalysed by phosphoribosylglycinamide formyltransferase 2: purT (NQU59_11025).
- (2S,3S)-3-Hydroxy-2-methylbutanoyl-CoA <=> 2-Methylacetoacetyl-CoA. (2S,3S)-3-Hydroxy-2-methylbutanoyl-CoA + NAD+ <=> 2-Methylacetoacetyl-CoA + NADH + H+ (R04203, EC 1.1.1.35). Catalysed by 3-hydroxyacyl-CoA dehydrogenase / enoyl-CoA hydratase / 3-hydroxybutyryl-CoA epimerase: NQU59_06745; 3-hydroxyacyl-CoA dehydrogenase / enoyl-CoA hydratase / 3-hydroxybutyryl-CoA epimerase / enoyl-CoA isomerase: fadB.
- (2S,3S)-3-Hydroxy-2-methylbutanoyl-CoA <=> 2-Methylbut-2-enoyl-CoA. (2S,3S)-3-Hydroxy-2-methylbutanoyl-CoA <=> 2-Methylbut-2-enoyl-CoA + H2O (R04204, EC 4.2.1.17). Catalysed by enoyl-CoA hydratase: NQU59_02820, NQU59_12385; 3-hydroxyacyl-CoA dehydrogenase / enoyl-CoA hydratase / 3-hydroxybutyryl-CoA epimerase: NQU59_06745; 3-hydroxyacyl-CoA dehydrogenase / enoyl-CoA hydratase / 3-hydroxybutyryl-CoA epimerase / enoyl-CoA isomerase: fadB.
- 2-Octaprenyl-6-methoxy-1,4-benzoquinone <=> 2-Octaprenyl-3-methyl-6-methoxy-1,4-benzoquinone. 2-Octaprenyl-6-methoxy-1,4-benzoquinone + S-Adenosyl-L-methionine <=> 2-Octaprenyl-3-methyl-6-methoxy-1,4-benzoquinone + S-Adenosyl-L-homocysteine (R04990). Catalysed by demethylmenaquinone methyltransferase / 2-methoxy-6-polyprenyl-1,4-benzoquinol methylase: ubiE.
- 2-Octaprenyl-3-methyl-5-hydroxy-6-methoxy-1,4-benzoquinone <=> Ubiquinone-8. 2-Octaprenyl-3-methyl-5-hydroxy-6-methoxy-1,4-benzoquinone + S-Adenosyl-L-methionine <=> Ubiquinone-8 + S-Adenosyl-L-homocysteine (R05614, EC 2.1.1.64). Catalysed by 2-polyprenyl-6-hydroxyphenyl methylase / 3-demethylubiquinone-9 3-methyltransferase: ubiG.
- Very-long-chain acyl-CoA <=> Very-long-chain alpha-carboxyacyl-CoA. ATP + Very-long-chain acyl-CoA + HCO3- <=> ADP + Orthophosphate + Very-long-chain alpha-carboxyacyl-CoA (R13256, EC 6.4.1.-). Catalysed by acetyl-CoA/propionyl-CoA/long-chain acyl-CoA carboxylase, biotin carboxylase, biotin carboxyl carrier protein: NQU59_09705.
- UDP-glucose <=> D-Glucose 1-phosphate. UTP + D-Glucose 1-phosphate <=> Diphosphate + UDP-glucose (R00289, EC 2.7.7.9). Catalysed by UTP--glucose-1-phosphate uridylyltransferase: galU (NQU59_03000).
- Enzyme N6-(dihydrolipoyl)lysine + NAD+ <=> Enzyme N6-(lipoyl)lysine + NADH + H+ (R07618, EC 1.8.1.4). Catalysed by dihydrolipoyl dehydrogenase: lpdA.

The pathway described above: Biosynthesis of secondary metabolites - Acinetobacter colistiniresistens
KEGG pathway acoi01110

Modules complete in this genome:
- Valine/isoleucine biosynthesis, pyruvate => valine / 2-oxobutanoate => isoleucine (M00019)
- Cysteine biosynthesis, serine => cysteine (M00021)
- Shikimate pathway, phosphoenolpyruvate + erythrose-4P => chorismate (M00022)
- Tryptophan biosynthesis, chorismate => tryptophan (M00023)
- Phenylalanine biosynthesis, chorismate => phenylpyruvate => phenylalanine (M00024)
- Histidine biosynthesis, PRPP => histidine (M00026)
- Tyrosine biosynthesis, chorismate => arogenate => tyrosine (M00040)
- Glyoxylate cycle (M00012)
- Threonine biosynthesis, aspartate => homoserine => threonine (M00018)
- Heme biosynthesis, plants and bacteria, glutamate => heme (M00121)
- Leucine biosynthesis, 2-oxoisovalerate => 2-oxoisocaproate (M00432)
- Siroheme biosynthesis, glutamyl-tRNA => siroheme (M00846)

Related pathways:
- Glycolysis / Gluconeogenesis; Citrate cycle (TCA cycle); Pentose phosphate pathway; Ascorbate and aldarate metabolism; Ubiquinone and other terpenoid-quinone biosynthesis; Arginine biosynthesis; Purine metabolism; Alanine, aspartate and glutamate metabolism; Glycine, serine and threonine metabolism; Monobactam biosynthesis; Cysteine and methionine metabolism; Valine, leucine and isoleucine degradation; Valine, leucine and isoleucine biosynthesis; Lysine biosynthesis; Carbapenem biosynthesis; Histidine metabolism; Tryptophan metabolism; Phenylalanine, tyrosine and tryptophan biosynthesis; Novobiocin biosynthesis; Cyanoamino acid metabolism; Starch and sucrose metabolism; Streptomycin biosynthesis; Polyketide sugar unit biosynthesis; Acarbose and validamycin biosynthesis; Glycerophospholipid metabolism; alpha-Linolenic acid metabolism; Glyoxylate and dicarboxylate metabolism; Butanoate metabolism; Riboflavin metabolism; Pantothenate and CoA biosynthesis; Porphyrin metabolism; Terpenoid backbone biosynthesis; Biosynthesis of various plant secondary metabolites
